One subsystem of Clostridium_beijerinckii_ATCC_35702_SA-1_SEED_model (marcelo-nd/bacarena_DF), a genome-scale metabolic model of Clostridium beijerinckii ATCC 35702: 14 reactions and 14 genes.
The model file names no subsystems; reactions are grouped by the subsystem or pathway that their identifiers have in BiGG, VMH, KEGG or MetaCyc, so a group may be only a fragment of its pathway.

reaction | equation | compartment | EC | gene rule | PMID
dimethyallyl diphosphate:NADP+ oxidoreductase | NADPH + H+ + 1-Hydroxy-2-methyl-2-butenyl 4-diphosphate => H2O + NADP + DMAPP | cytosol_0 | 1.17.1.2 | fig|864803.3.peg.2667 | -
Isopentenyl-diphosphate delta3-delta2-isomerase | Isopentenyldiphosphate <=> DMAPP | cytosol_0 | 5.3.3.2 | fig|864803.3.peg.3237 | -
Dimethylallyl-diphosphate:isopentenyl-diphosphate | Isopentenyldiphosphate + DMAPP => PPi + H+ + Geranyldiphosphate | cytosol_0 | 2.5.1.1 | unknown genes and fig|864803.3.peg.1781 and unknown gene | -
Geranyl-diphosphate:isopentenyl-diphosphate geranyltrans-transferase | Isopentenyldiphosphate + Geranyldiphosphate => PPi + H+ + Farnesyldiphosphate | cytosol_0 | 2.5.1.10 | unknown genes and fig|864803.3.peg.1781 and unknown gene) or fig|864803.3.peg.1781 | -
trans trans Farnesyl diphosphate isopentenyl diphosphate farnesyltranstransferase | Isopentenyldiphosphate + Farnesyldiphosphate => PPi + H+ + Geranylgeranyl diphosphate | cytosol_0 | 2.5.1.29 | fig|864803.3.peg.3123 or fig|864803.3.peg.2572 | -
Undecaprenyl diphosphate synthase | 8 Isopentenyldiphosphate + Farnesyldiphosphate <=> 8 PPi + 8 H+ + Bactoprenyl diphosphate | cytosol_0 | 2.5.1.31 | fig|864803.3.peg.1242 or fig|864803.3.peg.1335 | -
1-Deoxy-D-xylulose-5-phosphate isomeroreductase | NADP + 2-C-methyl-D-erythritol4-phosphate <=> NADPH + H+ + 1-deoxy-D-xylulose5-phosphate | cytosol_0 | 1.1.1.267 | fig|864803.3.peg.1245 | -
1-hydroxy-2-methyl-2-(E)-butenyl 4-diphosphate reductase (dmpp) | NADH + H+ + 1-Hydroxy-2-methyl-2-butenyl 4-diphosphate => H2O + NAD + DMAPP | cytosol_0 | 1.17.1.2 | fig|864803.3.peg.2667 | -
ATP:(R)-mevalonate 5-phosphotransferase | ATP + Mevalonic acid <=> ADP + H+ + 5-phosphomevalonate | cytosol_0 | 2.7.1.36 | fig|864803.3.peg.5268 or fig|864803.3.peg.3673 or fig|864803.3.peg.4072 | -
isopentenyl diphosphate NAD plus oxidoreductase | NADH + H+ + 1-Hydroxy-2-methyl-2-butenyl 4-diphosphate => H2O + NAD + Isopentenyldiphosphate | cytosol_0 | 1.17.1.2 | fig|864803.3.peg.2667 | -
CTP: 2-C-Methyl-D-erythritol 4-phosphate cytidylyltransferase | CTP + 2-C-methyl-D-erythritol4-phosphate <=> PPi + 4--cytidine5-diphospho-2-C-methyl-D-erythritol | cytosol_0 | 2.7.7.60 | fig|864803.3.peg.138 | -
ATP 4 Cytidine 5 diphospho 2 C methyl D erythritol 2 phosphotransferase | ATP + 4--cytidine5-diphospho-2-C-methyl-D-erythritol <=> ADP + H+ + 2-phospho-4--cytidine5-diphospho-2-C-methyl-D-erythritol | cytosol_0 | 2.7.1.148 | fig|864803.3.peg.414 | -
2 Phospho 4 cytidine 5 diphospho 2 C methyl D erythritol CMP lyase cyclizing | 2-phospho-4--cytidine5-diphospho-2-C-methyl-D-erythritol <=> CMP + 2-C-methyl-D-erythritol2-4-cyclodiphosphate | cytosol_0 | 4.6.1.12 | fig|864803.3.peg.313 | -
isopentenyl-diphosphate:NAD(P)+ oxidoreductase | NADPH + H+ + 1-Hydroxy-2-methyl-2-butenyl 4-diphosphate => H2O + NADP + Isopentenyldiphosphate | cytosol_0 | 1.17.1.2 | fig|864803.3.peg.2667 | -

Subsystem: Terpenoid backbone biosynthesis